Purine metabolism in Clostridium botulinum CDC_1436
Subsystem of 1408283.5 (emmamglass/PATHGENN), a genome-scale metabolic model of Clostridium botulinum CDC_1436. It holds 76 reactions and 114 genes.
The model file names no subsystems; reactions are grouped by the subsystem or pathway that their identifiers have in BiGG, VMH, KEGG or MetaCyc, so a group may be only a fragment of its pathway.
Gene identifiers with a prefix, such as ntr:B0W44_08030, appear to be sequence matches in KEGG and can belong to other species.

1. 3.6.4.9-RXN, EC 3.6.1.15, 3.6.1.3, 3.6.1.5
   H2O + ATP -> ADP + Phosphate + H+  (cytosol)
   Genes: ntr:B0W44_08030 or cbi:CLJ_B1351 or mst:Msp_0224 or gps:C427_1952 or aaxa:NCTC10138_00241 or gfe:Gferi_08145 or saf:SULAZ_1426 or csr:Cspa_c54700 or cbi:CLJ_B3148 or cfm:BJL90_02685 or phar:NCTC13077_00022 or apr:Apre_0987

2. APS:ATP adenylyltransferase, EC 2.7.7.53
   APS + ATP -> Sulfate + AppppA + H+  (cytosol)
   Genes: apb:SAR116_1362 or pfi:PFC_04760 or atm:ANT_07310

3. Bis(5'-Nucleosyl)-Tetraphosphatase (Symmetrical), EC 3.6.1.41
   H2O + AppppA <-> 2 ADP  (cytosol)
   Genes: coo:CCU_09870

4. ADP:ATP adenylyltransferase, EC 2.7.7.53
   ATP + ADP -> Phosphate + H+ + AppppA  (cytosol)
   Genes: apb:SAR116_1362 or pfi:PFC_04760 or atm:ANT_07310

5. Sulfate Adenylyltransferase, EC 2.7.7.4
   PPi + APS -> ATP + Sulfate  (cytosol)
   Genes: nio:NITINOP_1277 or rhz:RHPLAN_51790 or bsym:CIT39_26695 or pmob:HG718_01310 or nmv:NITMOv2_0338 or brk:CWS35_01960 or ahu:A6A40_03165 or ctyk:CTK_C12920

6. Adenylylsulfate Kinase, EC 2.7.1.25
   ATP + APS <-> 3-phosphoadenylylsulfate + ADP + H+  (cytosol)
   Genes: nio:NITINOP_1277 or rhz:RHPLAN_51790 or bsym:CIT39_26695 or pmob:HG718_01310 or nmv:NITMOv2_0338 or brk:CWS35_01960 or ahu:A6A40_03165 or cer:RGRSB_0127 or ctyk:CTK_C12920

7. Atp:Damp Phosphotransferase, EC 2.7.4.11, 2.7.4.3
   dAMP + ATP + H+ <-> dADP + ADP  (cytosol)
   Genes: cbi:CLJ_B3768

8. 2'-Deoxyadenosine 5'-diphosphate:oxidized-thioredoxin, EC 1.17.4.1
   ADP + trdrd <-> H2O + dADP + trdox  (cytosol)
   Genes: cbi:CLJ_B3042 or cbi:CLJ_B3041

9. dATP:pyruvate 2-O-phosphotransferase, EC 2.7.1.40
   Phosphoenolpyruvate + H+ + dADP <-> Pyruvate + dATP  (cytosol)
   Genes: cbi:CLJ_B3675

10. GTP:pyruvate 2-O-phosphotransferase, EC 2.7.1.40
   GDP + Phosphoenolpyruvate + H+ <-> Pyruvate + GTP  (cytosol)
   Genes: cbi:CLJ_B3675

11. dATP:pyruvate O2-phosphotransferase, EC 2.7.1.40
   Phosphoenolpyruvate + H+ + dGDP <-> Pyruvate + dGTP  (cytosol)
   Genes: cbi:CLJ_B3675

12. 2'-Deoxyguanosine 5'-triphosphate diphosphohydrolase, EC 3.6.1.-, 3.6.1.19
   H2O + dGTP -> PPi + 2 H+ + dGMP  (cytosol)
   Genes: cbi:CLJ_B3542 or capn:CBG49_13380 or ntr:B0W44_04475

13. Dgmp Phosphotransferase, EC 2.7.4.12, 2.7.4.8
   dGMP + ATP + H+ <-> ADP + dGDP  (cytosol)
   Genes: cbl:CLK_A0185 or cbo:CBO2513

14. 2'-Deoxyguanosine 5'-diphosphate:oxidized-thioredoxin, EC 1.17.4.1
   GDP + trdrd <-> dGDP + H2O + trdox  (cytosol)
   Genes: cbi:CLJ_B3042 or cbi:CLJ_B3041

15. 2'-Deoxyadenosine 5'-Triphosphate:Oxydized-Thioredoxin 2'-Oxidoreductase, EC 1.17.4.2
   ATP + trdrd <-> H2O + dATP + trdox  (cytosol)
   Genes: aoe:Clos_0452

16. 2'-Deoxyguanosine 5'-Triphosphate:Oxydized-Thioredoxin 2'-Oxidoreductase, EC 1.17.4.2
   GTP + trdrd <-> H2O + dGTP + trdox  (cytosol)
   Genes: aoe:Clos_0452

17. dGTP triphosphohydrolase, EC 3.1.5.1
   H2O + dGTP <-> Deoxyguanosine + H+ + Triphosphate  (cytosol)
   Genes: cbi:CLJ_B3196

18. 2'-Deoxyguanosine 5'-monophosphate phosphohydrolase, EC 3.1.3.5
   H2O + dGMP -> Phosphate + Deoxyguanosine  (cytosol)
   Genes: cbi:CLJ_B0281 or fsa:C5Q98_00870 or tco:Theco_3574

19. Adenylokinase, EC 2.7.4.3
   ATP + AMP + H+ <-> 2 ADP  (cytosol)
   Genes: cbi:CLJ_B3768

20. ATP:carbamate phosphotransferase, EC 2.7.2.2
   ADP + 2 H+ + Carbamoylphosphate -> ATP + CO2 + NH3  (cytosol)
   Genes: cbi:CLJ_B2824

21. 5-carboxyamino-1-(5-phospho-D-ribosyl)imidazole carboxymutase, EC 5.4.99.18
   5'-Phosphoribosyl-4-carboxy-5-aminoimidazole -> 5-phosphoribosyl-5-carboxyaminoimidazole + H+  (cytosol)
   Genes: sulj:SJPD1_2045 or cbi:CLJ_B3133

22. Adenylate Cyclase, Nucleus, EC 4.6.1.1
   ATP -> PPi + H+ + cAMP  (cytosol)
   Genes: cbi:CLJ_B0238 or ter:Tery_3412 or rpon:G3256_12385 or aba:Acid345_2395 or dba:Dbac_0632 or len:LEP3755_10520 or dto:TOL2_C40630 or pagh:NIES204_13460 or sat:SYN_01428 or rhl:LPU83_pLPU83d0820 or oni:Osc7112_0678 or rsi:Runsl_2787 or oni:Osc7112_4059 or lfs:HFV01_24045 or rga:RGR602_CH00817 or arp:NIES39_E02730 or dti:Desti_4098 or bof:FQV39_14950

23. Adenosine 3',5'-Phosphate 5'-Nucleotidohydrolase, Nucleus, EC 3.1.4.17, 3.1.4.53
   cAMP + H2O -> AMP + H+  (cytosol)
   Genes: ccoh:SAMEA4530647_0482

24. Guanylate Cyclase, Nucleus, EC 4.6.1.1, 4.6.1.2
   GTP -> cGMP + PPi + H+  (cytosol)
   Genes: cbi:CLJ_B0238 or ter:Tery_3412 or rpon:G3256_12385 or aba:Acid345_2395 or dba:Dbac_0632 or len:LEP3755_10520 or dto:TOL2_C40630 or pagh:NIES204_13460 or sat:SYN_01428 or rhl:LPU83_pLPU83d0820 or oni:Osc7112_0678 or rsi:Runsl_2787 or oni:Osc7112_4059 or lfs:HFV01_24045 or rga:RGR602_CH00817 or arp:NIES39_E02730 or dti:Desti_4098 or bof:FQV39_14950

25. 2'-Deoxyinosine-5'-triphosphate pyrophosphohydrolase, EC 3.6.1.-, 3.6.1.19
   dITP + H2O -> dIMP + PPi + 2 H+  (cytosol)
   Genes: cbi:CLJ_B3542 or capn:CBG49_13380 or ntr:B0W44_04475

26. XTP pyrophosphohydrolase, EC 3.6.1.-, 3.6.1.19, 3.6.1.66
   XTP + H2O -> PPi + 2 H+ + XMP  (cytosol)
   Genes: cbi:CLJ_B3542 or capn:CBG49_13380 or ntr:B0W44_04475

27. Gmp Synthetase, EC 6.3.4.1, 6.3.5.2
   XMP + ATP + NH3 -> GMP + PPi + AMP + 3 H+  (cytosol)
   Genes: lsz:JCM16776_0247 or cbi:CLJ_B3575

28. Guanylate Kinase, EC 2.7.4.8
   ATP + H+ + GMP <-> ADP + GDP  (cytosol)
   Genes: cbl:CLK_A0185 or cbo:CBO2513

29. 5'-AMP nucleotidase, EC 3.1.3.5
   H2O + GMP <-> Phosphate + Guanosine  (cytosol)
   Genes: cbi:CLJ_B0281 or tco:Theco_3574

30. Guanosine ribohydrolase, EC 3.2.2.1
   H2O + Guanosine <-> Guanine + beta-D-Ribofuranose  (cytosol)
   Genes: cbi:CLJ_B2851

31. Diphosphate 5-Phospho-Alpha-D-Ribosyltransferase, EC 2.4.2.22, 2.4.2.7, 2.4.2.8
   Guanine + PRPP -> PPi + H+ + GMP  (cytosol)
   Genes: cbi:CLJ_B3346 or cbi:CLJ_B2209 or cbi:CLJ_B0371 or cby:CLM_1295 or dap:Dacet_2151 or cbl:CLK_2990 or syf:Synpcc7942_2454 or cbo:CBO3060

32. Deoxyguanosine:orthophosphate ribosyltransferase, EC 2.4.2.1, 2.4.2.4
   deoxyribose-1-phosphate + Guanine -> Deoxyguanosine + Phosphate  (cytosol)
   Genes: cbi:CLJ_B2037

33. Purine Nucleoside Phosphorylase, EC 2.4.2.1, 2.4.2.15
   Guanine + Ribose 1-phosphate -> Guanosine + Phosphate  (cytosol)
   Genes: cbi:CLJ_B2037 or cbi:CLJ_B3453

34. Guanine Deaminase, EC 3.5.4.3
   H2O + H+ + Guanine -> NH3 + XAN  (cytosol)
   Genes: cbi:CLJ_B1336

35. Xmp:Pyrophosphate Phosphoribosyltransferase, EC 2.4.2.22, 2.4.2.8
   XAN + PRPP -> PPi + H+ + XMP  (cytosol)
   Genes: cbi:CLJ_B3346 or cbi:CLJ_B0371 or cby:CLM_1295 or dap:Dacet_2151 or cbl:CLK_2990

36. GMP synthase, EC 6.3.5.2
   H2O + ATP + L-Glutamine + XMP -> PPi + AMP + L-Glutamate + 3 H+ + GMP  (cytosol)
   Genes: lsz:JCM16776_0247 or cbi:CLJ_B3575

37. IMP dehydrogenase, EC 1.1.1.205
   H2O + NAD + IMP <-> NADH + H+ + XMP  (cytosol)
   Genes: saf:SULAZ_0484 or cbi:CLJ_B3576 or pth:PTH_0801 or nid:NPIRD3C_0486 or mka:MK1600 or chry:CEY12_12460

38. Xanthosine 5'-Phosphate Phosphohydrolase, EC 3.1.3.5
   H2O + XMP -> Phosphate + Xanthosine  (cytosol)
   Genes: cbi:CLJ_B0281 or tco:Theco_3574

39. RXN0-363, EC 3.2.2.1, 3.2.2.8
   H2O + Xanthosine <-> D-Ribose + XAN  (cytosol)
   Genes: cbi:CLJ_B2851

40. Xanthosine:Orthophosphate Ribosyltransferase, EC 2.4.2.-, 2.4.2.1
   XAN + Ribose 1-phosphate -> Xanthosine + Phosphate  (cytosol)
   Genes: cbi:CLJ_B2037 or cbi:CLJ_B3453

41. Xanthine Dehydrogenase, EC 1.1.1.204, 1.17.1.4
   H2O + NAD + XAN <-> Urate + NADH + H+  (cytosol)
   Genes: and:GRQ40_02395 or cbi:CLJ_B1335 or bsu:BSU32510 or mta:Moth_1999 or cbi:CLJ_B1334 or bce:BC3167 or cbi:CLJ_B1333 or bce:BC3168

42. Urate,Nadh:Oxygen Oxidoreductase (5-Hydroxyisourate Forming), EC 1.14.13.113
   NADH + O2 + H+ + Urate -> 5-Hydroxyisourate + H2O + NAD  (cytosol)
   Genes: kgy:EHF36_08190

43. Hypoxanthine:Nad+ Oxidoreductase, EC 1.17.1.4
   H2O + NAD + HYXN <-> NADH + H+ + XAN  (cytosol)
   Genes: and:GRQ40_02395 or cbi:CLJ_B1335 or bsu:BSU32510 or mta:Moth_1999 or cbi:CLJ_B1334 or bce:BC3167 or cbi:CLJ_B1333 or bce:BC3168

44. Inosinase, EC 3.2.2.1, 3.2.2.2
   H2O + Inosine <-> HYXN + beta-D-Ribofuranose  (cytosol)
   Genes: cbi:CLJ_B2851

45. Hypoxanthine Phosphoribosyltransferase, EC 2.4.2.8
   HYXN + PRPP -> IMP + PPi + H+  (cytosol)
   Genes: cbi:CLJ_B3346 or cbl:CLK_2990

46. 5'-AMP nucleotidase, EC 3.1.3.5, 3.1.3.99
   H2O + IMP <-> Phosphate + Inosine  (cytosol)
   Genes: cbi:CLJ_B0281 or tco:Theco_3574

47. Adenosine Deaminase, EC 3.5.4.4
   Adenosine + H2O + H+ <-> Inosine + NH3  (cytosol)
   Genes: cbi:CLJ_B1035

48. ADENYLOSUCCINATE-SYNTHASE-RXN, EC 6.3.4.4
   GTP + L-Aspartate + IMP -> Phosphate + GDP + 2 H+ + Adenylosuccinate  (cytosol)
   Genes: cbi:CLJ_B3955

49. 6-N-(1,2-dicarboxyethyl)AMP AMP-lyase, EC 4.3.2.2
   Adenylosuccinate <-> AMP + Fumarate  (cytosol)
   Genes: cbi:CLJ_B2620

50. 6-N-(1,2-Dicarboxyethyl)Amp Amp-Lyase, EC 4.3.2.2
   SAICAR <-> AICAR + Fumarate  (cytosol)
   Genes: cbi:CLJ_B2620

51. 10-Formyltetrahydrofolate:5'-phosphoribosyl-5-amino-4-, EC 2.1.2.3
   10-Formyltetrahydrofolate + AICAR <-> FAICAR + Tetrahydrofolate  (cytosol)
   Genes: cbi:CLJ_B3128

52. Phosphoribosylglycinamide Formyltransferase, EC 2.1.2.2
   10-Formyltetrahydrofolate + GAR <-> H+ + Tetrahydrofolate + N-Formyl-GAR  (cytosol)
   Genes: cbi:CLJ_B3129

53. Phosphoribosylformylglycinamidine Synthase, EC 6.3.5.3
   H2O + ATP + L-Glutamine + N-Formyl-GAR -> ADP + Phosphate + L-Glutamate + H+ + 5'-Phosphoribosylformylglycinamidine  (cytosol)
   Genes: cbi:CLJ_B2810 or hco:LOKO_01542

54. Phosphoribosylformylglycinamidine Cyclo-Ligase, EC 6.3.3.1
   5'-Phosphoribosylformylglycinamidine + ATP <-> AIR + ADP + Phosphate + H+  (cytosol)
   Genes: clt:CM240_2724 or erm:EYR00_11420 or cbi:CLJ_B3130

55. IMP 1,2-hydrolase (decyclizing), EC 2.1.2.3, 3.5.4.10
   FAICAR -> H2O + IMP  (cytosol)
   Genes: cbi:CLJ_B3128

56. Inosine:Phosphate Alpha-D-Ribosyltransferase, EC 2.4.2.1, 2.4.2.15
   HYXN + Ribose 1-phosphate -> Phosphate + Inosine  (cytosol)
   Genes: cbi:CLJ_B2037 or cbi:CLJ_B3453

57. Deoxyinosine:orthophosphate ribosyltransferase, EC 2.4.2.1, 2.4.2.4
   HYXN + deoxyribose-1-phosphate -> Phosphate + Deoxyinosine  (cytosol)
   Genes: cbi:CLJ_B2037

58. Deoxyadenosine Aminohydrolase, EC 3.5.4.4
   Deoxyadenosine + H2O + H+ <-> Deoxyinosine + NH3  (cytosol)
   Genes: cbi:CLJ_B1035

59. Adenine aminohydrolase, EC 3.5.4.2
   H2O + H+ + Adenine <-> NH3 + HYXN  (cytosol)
   Genes: cbi:CLJ_B0349

60. N-Ribosyladenine Ribohydrolase, EC 3.2.2.1, 3.2.2.7
   H2O + Adenosine <-> Adenine + beta-D-Ribofuranose  (cytosol)
   Genes: cbi:CLJ_B2851

61. ADENPRIBOSYLTRAN-RXN, EC 2.4.2.7, 2.4.2.8
   Adenine + PRPP -> PPi + AMP + H+  (cytosol)
   Genes: cbi:CLJ_B3346 or cbi:CLJ_B2209 or cbl:CLK_2990 or syf:Synpcc7942_2454 or cbo:CBO3060

62. Purine Nucleoside Phosphorylase, EC 2.4.2.1
   Phosphate + Adenosine <-> Adenine + Ribose 1-phosphate  (cytosol)
   Genes: cbi:CLJ_B2037 or cbi:CLJ_B3453

63. Deoxyadenosine:orthophosphate ribosyltransferase, EC 2.4.2.1
   Adenine + deoxyribose-1-phosphate -> Phosphate + Deoxyadenosine  (cytosol)
   Genes: cbi:CLJ_B2037

64. Amp Phosphoribohydrolase, EC 3.2.2.4
   H2O + AMP <-> alpha-D-Ribose 5-phosphate + Adenine  (cytosol)
   Genes: yin:CH53_2710

65. GTP diphosphohydrolase (diphosphate-forming), EC 3.6.1.19, 3.6.1.8
   H2O + GTP -> PPi + 2 H+ + GMP  (cytosol)
   Genes: cbi:CLJ_B3542 or capn:CBG49_13380 or ntr:B0W44_04475

66. Inosine 5'-triphosphate pyrophosphohydrolase, EC 3.6.1.-, 3.6.1.19, 3.6.1.8
   H2O + ITP -> PPi + 2 H+ + IMP  (cytosol)
   Genes: cbi:CLJ_B3542 or capn:CBG49_13380 or ntr:B0W44_04475

67. Gtp Diphosphokinase, EC 2.7.6.5
   ATP + GTP <-> Guanosine 5'-triphosphate,3'-diphosphate + AMP + 2 H+  (cytosol)
   Genes: fte:Fluta_3120 or cbo:CBO0185 or cbi:CLJ_B3324

68. Guanosine-5'-Triphosphate,3'-Diphosphate Pyrophosphatase, EC 3.6.1.11, 3.6.1.40
   H2O + Guanosine 5'-triphosphate,3'-diphosphate -> Phosphate + H+ + Guanosine 3',5'-bis(diphosphate)  (cytosol)
   Genes: tid:Thein_0147

69. Guanosine-3',5'-bis(diphosphate) 3'-pyrophosphohydrolase, EC 3.1.7.2
   Guanosine 3',5'-bis(diphosphate) + H2O -> PPi + GDP  (cytosol)
   Genes: cbi:CLJ_B3324

70. Phosphoribosylaminoimidazole-Succinocarboxamide Synthetase, EC 6.3.2.6
   ATP + L-Aspartate + 5'-Phosphoribosyl-4-carboxy-5-aminoimidazole -> ADP + Phosphate + 2 H+ + SAICAR  (cytosol)
   Genes: cbi:CLJ_B3132 or mik:FOE78_19025

71. 5'-Nucleotidase, EC 3.1.3.5
   H2O + AMP -> Phosphate + Adenosine  (cytosol)
   Genes: cbi:CLJ_B0281 or tco:Theco_3574

72. 2'-Deoxyadenosine 5'-monophosphate phosphohydrolase, EC 3.1.3.5
   H2O + dAMP -> Phosphate + Deoxyadenosine  (cytosol)
   Genes: cbi:CLJ_B0281 or fsa:C5Q98_00870 or tco:Theco_3574

73. 1-(5'-Phosphoribosyl)-5-Amino-4-Imidazolecarboxamide:Pyrophosphate Phosphoribosyltransferase, EC 2.4.2.7
   5-Amino-4-imidazolecarboxyamide + PRPP -> AICAR + PPi + H+  (cytosol)
   Genes: cbi:CLJ_B2209 or syf:Synpcc7942_2454 or cbo:CBO3060

74. Adp-Ribose Pyrophosphatase, EC 3.6.1.-, 3.6.1.13, 3.6.1.21
   ADPribose + H2O -> AMP + 2 H+ + ribose-5-phosphate  (cytosol)
   Genes: cbi:CLJ_B0547 or cby:CLM_2030 or mla:Mlab_0185

75. Glutamine Ribosylpyrophosphate 5-Phosphate Amidotransferase, EC 2.4.2.14
   H2O + L-Glutamine + PRPP -> PPi + L-Glutamate + H+ + 5-Phosphoribosylamine  (cytosol)
   Genes: cbi:CLJ_B3166 or cbi:CLJ_B3131

76. Phosphoribosylglycinamide Synthetase, EC 6.3.4.13
   5-Phosphoribosylamine + ATP + Glycine -> ADP + Phosphate + H+ + GAR  (cytosol)
   Genes: cbi:CLJ_B3127

Genes: ntr:B0W44_08030, cbi:CLJ_B1351, mst:Msp_0224, gps:C427_1952, aaxa:NCTC10138_00241, gfe:Gferi_08145, saf:SULAZ_1426, csr:Cspa_c54700, cbi:CLJ_B3148, cfm:BJL90_02685, phar:NCTC13077_00022, apr:Apre_0987, lsz:JCM16776_0247, cbi:CLJ_B3575, ccoh:SAMEA4530647_0482, apb:SAR116_1362, pfi:PFC_04760, atm:ANT_07310, cbi:CLJ_B3346, cbl:CLK_2990, cbi:CLJ_B2209, syf:Synpcc7942_2454, cbo:CBO3060, cbi:CLJ_B0371, cby:CLM_1295, dap:Dacet_2151, cbi:CLJ_B1035, nio:NITINOP_1277, rhz:RHPLAN_51790, bsym:CIT39_26695, pmob:HG718_01310, nmv:NITMOv2_0338, brk:CWS35_01960, ahu:A6A40_03165, ctyk:CTK_C12920, cer:RGRSB_0127, cbi:CLJ_B3768, cbi:CLJ_B3042, cbi:CLJ_B3041, cbi:CLJ_B2037, cbi:CLJ_B3453, cbi:CLJ_B2824, cbl:CLK_A0185, cbo:CBO2513, and:GRQ40_02395, cbi:CLJ_B1335, bsu:BSU32510, mta:Moth_1999, cbi:CLJ_B1334, bce:BC3167, cbi:CLJ_B1333, bce:BC3168, sulj:SJPD1_2045, cbi:CLJ_B3133, cbi:CLJ_B3129, cbi:CLJ_B2620, saf:SULAZ_0484, cbi:CLJ_B3576, pth:PTH_0801, nid:NPIRD3C_0486, mka:MK1600, chry:CEY12_12460, cbi:CLJ_B0238, ter:Tery_3412, rpon:G3256_12385, aba:Acid345_2395, dba:Dbac_0632, len:LEP3755_10520, dto:TOL2_C40630, pagh:NIES204_13460, sat:SYN_01428, rhl:LPU83_pLPU83d0820, oni:Osc7112_0678, rsi:Runsl_2787, oni:Osc7112_4059, lfs:HFV01_24045, rga:RGR602_CH00817, arp:NIES39_E02730, dti:Desti_4098, bof:FQV39_14950, cbi:CLJ_B3542, capn:CBG49_13380, ntr:B0W44_04475, fte:Fluta_3120, cbo:CBO0185, cbi:CLJ_B3324, cbi:CLJ_B3132, mik:FOE78_19025, cbi:CLJ_B3128, cbi:CLJ_B3127, cbi:CLJ_B0281, tco:Theco_3574, fsa:C5Q98_00870, cbi:CLJ_B1336, cbi:CLJ_B0547, cby:CLM_2030, mla:Mlab_0185, cbi:CLJ_B3166, cbi:CLJ_B3131, cbi:CLJ_B3675, coo:CCU_09870, clt:CM240_2724, erm:EYR00_11420, cbi:CLJ_B3130, cbi:CLJ_B2810, hco:LOKO_01542, cbi:CLJ_B2851, cbi:CLJ_B3196, cbi:CLJ_B0349, kgy:EHF36_08190, yin:CH53_2710, cbi:CLJ_B3955, tid:Thein_0147, aoe:Clos_0452